Path2Models BMID000000142526: One carbon pool by folate
Organism: Streptococcus agalactiae serotype Ia (strain GD201008-001)
20 reactions and 12 genes.
The model assigns no subsystems; reactions are grouped by the KEGG pathway of their KEGG reaction, so a group may be only a fragment of its pathway. Arrows are two-way because the pipeline did not curate directions.

1. 5,10-Methylenetetrahydrofolate:dUMP C-methyltransferase (MNXR5095_i), EC 2.1.1.45
   (6R)-5,10-methylenetetrahydrofolate + dUMP ⇌ dTMP + dihydrofolate(2-)  (intracellular)
   Genes: A964_1229
   KEGG R02101

2. 5,6,7,8-tetrahydrofolate:NAD+ oxidoreductase (MNXR14705_i), EC 1.5.1.3
   H(+) + NADH(2-) + dihydrofolate(2-) ⇌ (6S)-5,6,7,8-tetrahydrofolate + NAD(+)  (intracellular)
   Genes: A964_1228
   KEGG R00936

3. dihydrofolate:NAD+ oxidoreductase (MNXR14999_i), EC 1.5.1.3
   H(+) + NADH(2-) + folate ⇌ dihydrofolate(2-) + NAD(+)  (intracellular)
   Genes: A964_1228
   KEGG R02235

4. 5,6,7,8-tetrahydrofolate:NADP+ oxidoreductase (MNXR1561_i), EC 1.5.1.3
   H(+) + dihydrofolate(2-) + NADPH ⇌ NADP(+) + (6S)-5,6,7,8-tetrahydrofolate  (intracellular)
   Genes: A964_1228
   KEGG R00939

5. dihydrofolate:NADP+ oxidoreductase (MNXR2269_i), EC 1.5.1.3
   H(+) + NADPH + folate ⇌ dihydrofolate(2-) + NADP(+)  (intracellular)
   Genes: A964_1228
   KEGG R02236

6. 5,10-methylenetetrahydrofolate:NADP+ oxidoreductase (MNXR3642_i), EC 1.5.1.5
   (6R)-5,10-methylenetetrahydrofolate + NADP(+) ⇌ (6R)-5,10-methenyltetrahydrofolate + NADPH  (intracellular)
   Genes: A964_0525
   KEGG R01220

7. R04326 (MNXR15637_i), EC 2.1.2.2
   H2O + N(1)-(5-phospho-D-ribosyl)glycinamide(1-) + (6R)-5,10-methenyltetrahydrofolate ⇌ 2 H(+) + N(2)-formyl-N(1)-(5-phospho-D-ribosyl)glycinamide(2-) + (6S)-5,6,7,8-tetrahydrofolate  (intracellular)
   Genes: A964_0027
   KEGG R04326

8. 10-Formyltetrahydrofolate:5'-phosphoribosylglycinamide formyltransferase (MNXR2551_i), EC 2.1.2.2
   H(+) + N(2)-formyl-N(1)-(5-phospho-D-ribosyl)glycinamide(2-) + (6S)-5,6,7,8-tetrahydrofolate ⇌ 10-formyltetrahydrofolate(2-) + N(1)-(5-phospho-D-ribosyl)glycinamide(1-)  (intracellular)
   Genes: A964_0027 or A964_0029 or A964_1030
   KEGG R04325

9. 10-Formyltetrahydrofolate:5'-phosphoribosyl-5-amino-4-imidazolecarboxamide formyltransferase (MNXR588_i), EC 2.1.2.3
   10-formyltetrahydrofolate(2-) + 5-amino-1-(5-phospho-D-ribosyl)imidazole-4-carboxamide(2-) ⇌ 5-formamido-1-(5-phospho-D-ribosyl)imidazole-4-carboxamide(2-) + (6S)-5,6,7,8-tetrahydrofolate  (intracellular)
   Genes: A964_0029 or A964_0027 or A964_1030
   KEGG R04560

10. 5,10-Methylenetetrahydrofolate:glycine hydroxymethyltransferase (MNXR2619_i), EC 2.1.2.1
   (6R)-5,10-methylenetetrahydrofolate + H2O + glycine ⇌ L-serine + (6S)-5,6,7,8-tetrahydrofolate  (intracellular)
   Genes: A964_1046
   KEGG R00945

11. 10-Formyltetrahydrofolate:L-methionyl-tRNA N-formyltransferase (MNXR55425_i), EC 2.1.2.9
   (6S)-5,6,7,8-tetrahydrofolate + N-formylmethionyl-tRNA(fMet) ⇌ 10-formyltetrahydrofolate(2-) + Met-tRNA(Met)  (intracellular)
   Genes: A964_0323
   KEGG R03940

12. 5,10-Methenyltetrahydrofolate 5-hydrolase (decyclizing) (MNXR3641_i), EC 3.5.4.9, 6.3.4.3
   H2O + (6R)-5,10-methenyltetrahydrofolate ⇌ H(+) + 10-formyltetrahydrofolate(2-)  (intracellular)
   Genes: A964_0525
   KEGG R01655

13. Formate:tetrahydrofolate ligase (ADP-forming) (MNXR2319_i), EC 3.5.4.9, 6.3.4.3
   ATP + formate + (6S)-5,6,7,8-tetrahydrofolate ⇌ 10-formyltetrahydrofolate(2-) + ADP + phosphate  (intracellular)
   Genes: A964_1030 or A964_0027 or A964_0029
   KEGG R00943

14. 5,6,7,8-tetrahydrofolate:NAD+ oxidoreductase (MNXR14706_i), EC 1.5.1.3
   2 H(+) + 2 NADH(2-) + folate ⇌ (6S)-5,6,7,8-tetrahydrofolate + 2 NAD(+)  (intracellular)
   Genes: A964_1228
   KEGG R00937

15. 5,10-methylenetetrahydrofolate:NAD+ oxidoreductase (MNXR3643_i), EC 1.5.1.15, 1.5.1.5
   (6R)-5,10-methylenetetrahydrofolate + NAD(+) ⇌ NADH(2-) + (6R)-5,10-methenyltetrahydrofolate  (intracellular)
   Genes: A964_0525
   KEGG R01218

16. 5-Formyltetrahydrofolate cyclo-ligase (ADP-forming) (MNXR55443_i), EC 6.3.3.2
   H(+) + ATP + 5-Formyltetrahydrofolate ⇌ H(+) + (6R)-5,10-methenyltetrahydrofolate + ADP + phosphate  (intracellular)
   Genes: A964_0409
   KEGG R02301

17. 5,6,7,8-tetrahydrofolate:NADP+ oxidoreductase (MNXR14707_i), EC 1.5.1.3
   2 H(+) + 2 NADPH + folate ⇌ 2 NADP(+) + (6S)-5,6,7,8-tetrahydrofolate  (intracellular)
   Genes: A964_1228
   KEGG R00940

18. 5-Methyltetrahydrofolate:L-homocysteine S-methyltransferase (MNXR3495_i), EC 2.1.1.13, 2.1.1.14
   L-methionine zwitterion + (6S)-5,6,7,8-tetrahydrofolate ⇌ homocysteine zwitterion + 5-methyltetrahydrofolate(2-)  (intracellular)
   Genes: A964_1219 or A964_1896 or A964_1897
   KEGG R00946

19. 5,10-Methylenetetrahydrofolate:D-alanine 2-hydroxymethyltransferase (MNXR14750_i), EC 2.1.2.7
   D-alanine zwitterion + (6R)-5,10-methylenetetrahydrofolate + H2O ⇌ 2-methylserine zwitterion + (6S)-5,6,7,8-tetrahydrofolate  (intracellular)
   Genes: A964_1046
   KEGG R01225

20. S-aminomethyldihydrolipoylprotein:(6S)-tetrahydrofolate aminomethyltransferase (ammonia-forming) (MNXR55550_i), EC 2.1.2.10
   NH4(+) + dihydrolipoylprotein + (6R)-5,10-methylenetetrahydrofolate ⇌ (6S)-5,6,7,8-tetrahydrofolate + S(8)-aminomethyldihydrolipoylprotein  (intracellular)
   Genes: A964_1046
   KEGG R04125